pfal_Schizont (Chenmengpin/computational-biology): Inorganic Ion Transport and Metabolism
Organism: Plasmodium falciparum 3D7
4 reactions and 4 genes.

reaction | equation | compartment | EC | gene rule | PMID
inorganic diphosphatase | H2O + Diphosphate → H+ + 2 Phosphate | cytosol | 3.6.1.25 | PPase or VP2 or VP1 | -
inorganic triphosphatase | H2O + Inorganictriphosphate → H+ + Phosphate + Diphosphate | cytosol | - | PF3D7_1402000 | -
inorganic diphosphatase | H2O + Diphosphate → H+ + 2 Phosphate | apicoplast | - | PPase or VP2 or VP1 | -
inorganic diphosphatase | H2O + Diphosphate → H+ + 2 Phosphate | mitochondria | 3.6.1.1 | PPase or VP2 or VP1 | -